AGORA2 Enterococcus faecalis TX0309B: Starch and sucrose metabolism
Organism: Enterococcus faecalis TX0309B
13 reactions and 22 genes.

1. 1,4-beta-D-Glucan glucohydrolase (BGLA), EC 3.2.1.21
   cellobiose + H2O => 2 D-glucose  (cytosol)
   Genes: HMPREF9507_RS14190 or HMPREF9507_RS08000 or HMPREF9507_RS06220 or WP_002391620.1 or HMPREF9507_RS08025

2. D Glucose 1 phosphate D glucose 1 phosphate 6 phosphotransferase (G1PPT)
   2 D-Glucose 1-phosphate + H+ <=> Alpha-D-Glucose 1,6-bisphosphate + D-glucose  (cytosol)
   Genes: WP_002385349.1 or WP_002383566.1

3. beta-glucosidase (methyl-alpha-D-glucoside) (MADGBG), EC 3.2.1.21
   H2O + alpha-Methyl-D-glucoside <=> D-glucose + methanol  (cytosol)
   Genes: WP_002391620.1 or HMPREF9507_RS08025 or HMPREF9507_RS06220 or HMPREF9507_RS08000 or HMPREF9507_RS14190

4. beta-glucosidase (MBDGBG), EC 3.2.1.21
   H2O + beta-Methylglucoside <=> D-glucose + methanol  (cytosol)
   Genes: HMPREF9507_RS14190 or HMPREF9507_RS08000 or HMPREF9507_RS06220 or WP_002391620.1 or HMPREF9507_RS08025

5. Maltose phosphorylase (MLTP4), EC 2.4.1.8
   Maltose + phosphate <=> beta D-Glucose 1-phosphate + D-glucose  (cytosol)
   Genes: (HMPREF9507_RS14490 or WP_010706686.1) and unknown gene

6. alpha,alpha-Trehalose:orthophosphate beta-D-glucosyltransferase (TREGLUDR2), EC 2.4.1.64
   phosphate + Trehalose <=> beta D-Glucose 1-phosphate + D-glucose  (cytosol)
   Genes: (HMPREF9507_RS14490 or WP_010706686.1) and unknown gene

7. Sucrose:sucrose 1F-beta-D-fructosyltransferase (S1FBFRCTSLT)
   2 Sucrose <=> 1F-beta-D-Fructosylsucrose + D-glucose  (cytosol)
   Genes: HMPREF9507_RS04540 or WP_002356538.1

8. beta-fructofuranosidase (FFSD), EC 3.2.1.26
   H2O + Sucrose 6-phosphate => D-Fructose + D-Glucose 6-phosphate  (cytosol)

9. trehalose 6-phosphate:phosphate b-D-glucosyltransferase (TRE6PPGT), EC 2.4.1.216
   phosphate + alpha,alpha-Trehalose 6-phosphate <=> D-Glucose 1-phosphate + D-Glucose 6-phosphate  (cytosol)
   Genes: HMPREF9507_RS19250

10. 3 phospho D glyceroyl phosphate alpha D glucose 1 phosphate 6 phosphotransferase (G16BPSi)
   3-Phospho-D-glyceroyl phosphate + D-Glucose 1-phosphate => 3-Phospho-D-glycerate + Alpha-D-Glucose 1,6-bisphosphate  (cytosol)
   Genes: HMPREF9507_RS14060

11. Alpha-Glucosidase (MALT), EC 3.2.1.20
   H2O + Maltose => 2 D-glucose  (cytosol)
   Genes: (WP_002382265.1 or HMPREF9507_RS07465) or HMPREF9507_RS05200 or WP_002386853.1

12. maltose-6-phosphate hydrolase (MALT6PH), EC 3.2.1.122
   H2O + Maltose 6-phosphate => D-Glucose 6-phosphate + D-glucose  (cytosol)

13. maltose O-acetyltransferase (MALTATr), EC 2.3.1.79
   Acetyl-CoA + Maltose <=> Acetyl-maltose + CoA  (cytosol)
   Genes: WP_002363448.1 or HMPREF9507_RS04265 or HMPREF9507_RS04200 or HMPREF9507_RS17845 or HMPREF9507_RS08325

Genes: HMPREF9507_RS14190, HMPREF9507_RS08000, HMPREF9507_RS06220, WP_002391620.1, HMPREF9507_RS08025, HMPREF9507_RS14060, WP_002385349.1, WP_002383566.1, WP_002382265.1, HMPREF9507_RS07465, HMPREF9507_RS05200, WP_002386853.1, WP_002363448.1, HMPREF9507_RS04265, HMPREF9507_RS04200, HMPREF9507_RS17845, HMPREF9507_RS08325, HMPREF9507_RS14490, WP_010706686.1, HMPREF9507_RS04540, WP_002356538.1, HMPREF9507_RS19250